AGORA2 Lachnospira multipara LB2003: Ubiquinone and other terpenoid-quinone biosynthesis
Organism: Lachnospira multipara LB2003
13 reactions.
Reactions are grouped by the subsystem they have in other AGORA2 strains.

1. Chorismate pyruvate lyase, EC 4.1.3.40
   chorismate → 4-hydroxybenzoate + Pyruvate  (cytoplasm)

2. Hydroxybenzoate octaprenyltransferase, EC 2.5.1.39
   4-hydroxybenzoate + all-trans-Octaprenyl diphosphate → 3-Octaprenyl-4-hydroxybenzoate + Diphosphate  (cytoplasm)

3. Octaprenyl-hydroxybenzoate decarboxylase, EC 4.1.1.-
   3-Octaprenyl-4-hydroxybenzoate + H+ → 2-Octaprenylphenol + CO2  (cytoplasm)

4. 2-Octaprenylphenol hydroxylase (anaerobic)
   2-Octaprenylphenol + 2 ATP + 3 H2O + NAD+ → 2-Octaprenyl-6-hydroxyphenol + 2 ADP + 3 H+ + NADH + 2 phosphate  (cytoplasm)

5. 2-octaprenyl-6-hydroxyphenol methylase, EC 2.1.1.222, 2.1.1.64
   2-Octaprenyl-6-hydroxyphenol + S-Adenosyl-L-methionine → 2-Octaprenyl-6-methoxyphenol + S-Adenosyl-L-homocysteine + H+  (cytoplasm)

6. 2-octaprenyl-6-methoxyphenol hydroxylase (anaerobic), EC 1.14.13.-
   2-Octaprenyl-6-methoxyphenol + 2 ATP + 3 H2O + NAD+ → 2-Octaprenyl-6-methoxy-1,4-benzoquinol + 2 ADP + 3 H+ + NADH + 2 phosphate  (cytoplasm)

7. 2-Octaprenyl-6-methoxy-benzoquinol methylase, EC 2.1.1.201
   2-Octaprenyl-6-methoxy-1,4-benzoquinol + S-Adenosyl-L-methionine → 2-Octaprenyl-3-methyl-6-methoxy- 1,4-benzoquinol + S-Adenosyl-L-homocysteine + H+  (cytoplasm)

8. 2-Octaprenyl-3-methyl-6-methoxy-1,4-benzoquinol hydroxylase (anaerobic), EC 1.14.13.-
   2-Octaprenyl-3-methyl-6-methoxy- 1,4-benzoquinol + 2 ATP + 3 H2O + NAD+ → 2-Octaprenyl-3-methyl-5-hydroxy-6-methoxy-1,4-benzoquinol + 2 ADP + 3 H+ + NADH + 2 phosphate  (cytoplasm)

9. 3-Dimethylubiquinonol 3-methyltransferase, EC 2.1.1.64
   2-Octaprenyl-3-methyl-5-hydroxy-6-methoxy-1,4-benzoquinol + S-Adenosyl-L-methionine → S-Adenosyl-L-homocysteine + H+ + Ubiquinol-8  (cytoplasm)

10. S-adenosylmethione:2-demthylmenaquinone methyltransferase (menaquinone 7), reversed, EC 2.1.1.163
   S-Adenosyl-L-homocysteine + H+ + Menaquinone 7 → 2-Demethylmenaquinone 7 + S-Adenosyl-L-methionine  (cytoplasm)

11. 1,4-dihydroxy-2-naphthoate polyprenyltransferase, EC 2.5.1.74
   2-Demethylmenaquinone 7 + CO2 + NADH + Diphosphate → 1,4-Dihydroxy-2-naphthoate + all-trans-Heptaprenyl diphosphate + NAD+  (cytoplasm)

12. 1,4-dihydroxy-2-naphthoate octaprenyltransferase, EC 2.5.1.74
   1,4-Dihydroxy-2-naphthoate + H+ + all-trans-Octaprenyl diphosphate → 2-Demethylmenaquinol 8 + CO2 + Diphosphate  (cytoplasm)

13. S-adenosylmethione:2-demthylmenaquinole methyltransferase (menaquinone 8), EC 2.1.1.163
   2-Demethylmenaquinol 8 + S-Adenosyl-L-methionine → S-Adenosyl-L-homocysteine + H+ + Menaquinol 8  (cytoplasm)